Cardiolipin Biosynthesis CL(17:0cycw7/i-19:0/17:0cycw7/i-19:0) (SMP0669370)

Organism: Escherichia coli (strain ATCC 8739 / DSM 1576 / Crooks)
Category: Metabolite Pathway / Metabolic
Propagated by homology from SMP0641519

Description
Phospholipids are membrane components in E. coli. The major phospholipids of E. coli are phosphatidylethanolamine, phosphatidylglycerol, and cardiolipin. All phospholipids contain sn-glycerol-3-phosphate esterified with fatty acids at the sn-1 and sn-2 positions. The reaction starts from a glycerone phosphate (dihydroxyacetone phosphate) produced in glycolysis. The glycerone phosphate is transformed into an sn-glycerol 3-phosphate (glycerol 3 phosphate) by NADPH-driven glycerol-3-phosphate dehydrogenase. sn-Glycerol 3-phosphate is transformed to a 1-acyl-sn-glycerol 3-phosphate (lysophosphatidic acid). This can be achieved by an sn-glycerol-3-phosphate acyltransferase that interacts either with a long-chain acyl-CoA or with an acyl-[acp]. The 1-acyl-sn-glycerol 3-phosphate is transformed into a 1,2-diacyl-sn-glycerol 3-phosphate (phosphatidic acid) through a 1-acylglycerol-3-phosphate O-acyltransferase. This compound is then converted into a CPD-diacylglycerol through a CTP phosphatidate cytididyltransferase. CPD-diacylglycerol can be transformed either into an L-1-phosphatidylserine or an L-1-phosphatidylglycerol-phosphate through a phosphatidylserine synthase or a phosphatidylglycerophosphate synthase, respectively. The L-1-phosphatidylserine transforms into L-1-phosphatidylethanolamine through a phosphatidylserine decarboxylase. On the other hand, L-1-phosphatidylglycerol-phosphate gets transformed into an L-1-phosphatidyl-glycerol through a phosphatidylglycerophosphatase. These 2 products combine to produce a cardiolipin and an ethanolamine. The L-1 phosphatidyl-glycerol can also interact with cardiolipin synthase resulting in a glycerol and a cardiolipin.

References
PMID 8041620, PMID 9278503, PMID 16738553, PMID 10074094, PMID 6251087, PMID 6997313, PMID 1557036, PMID 2995358, PMID 2002065, PMID 9205837, PMID 3042771, PMID 7610040, PMID 2846511, PMID 8940025, PMID 9097039, PMID 2846510, PMID 8905232